Pseudomonas_aeruginosa_H5708_SEED_model (liaochen1988/Source_code_for_Pseudomonas_Metabolomics_Paper): Isoquinoline alkaloid biosynthesis
Organism: Pseudomonas aeruginosa
3 reactions and 1 gene.
The model file names no subsystems; reactions are grouped by the subsystem or pathway that their identifiers have in BiGG, VMH, KEGG or MetaCyc, so a group may be only a fragment of its pathway.

reaction | equation | compartment | EC | gene rule | PMID
rxn02642_c0: (S)-Tetrahydrocolumbamine:oxigen oxidoreductase | 2 O2 + H+ + Isocorypalmine <-> 2 H2O2 + Columbamine | cytosol_0 | 1.3.3.8 | fig|287.6619.peg.1944 | -
rxn13952_c0: tetrahydropalmatine:oxygen oxidoreductase | 2 O2 + H+ + Tetrahydropalmatine <-> 2 H2O2 + Palmatine | cytosol_0 | 1.3.3.8 | fig|287.6619.peg.1944 | -
rxn02067_c0: (S)-Tetrahydroberberine:oxigen oxidoreductase | 2 O2 + H+ + (S)-Canadine <-> 2 H2O2 + Berberine | cytosol_0 | 1.3.3.8 | fig|287.6619.peg.1944 | -